Pentose phosphate pathway in Bacteroides faecis MAJ27
Subsystem of AGORA 1.03 Bacteroides faecis MAJ27, a genome-scale metabolic model of Bacteroides faecis MAJ27. It holds 22 reactions and 30 genes.

reaction | equation | compartment | EC | gene rule | PMID
Deoxyribokinase | ATP + 2-deoxy-D-ribose => 2-deoxy-D-ribose 5-phosphate(2-) + ADP + proton | cytosol | 2.7.1.15 | g.23927.CDS.189 or g.23927.CDS.387 or g.23927.CDS.192 or g.23927.CDS.1579 | -
2-Deoxy-D-ribose-5-phosphate acetaldehyde-lyase | 2-deoxy-D-ribose 5-phosphate(2-) <=> acetaldehyde + Glyceraldehyde 3-phosphate | cytosol | - | g.23927.CDS.1407 or g.23927.CDS.609 | -
2-dehydro-3-deoxy-D-gluconate-6-phosphate | 2-Dehydro-3-deoxy-D-gluconate 6-phosphate <=> Glyceraldehyde 3-phosphate + pyruvate | cytosol | - | 1077285.3.peg.3678 | -
Transaldolase | Glyceraldehyde 3-phosphate + Sedoheptulose 7-phosphate <=> D-Erythrose 4-phosphate + D-Fructose 6-phosphate | cytosol | 2.2.1.2 | 1077285.3.peg.4134 | -
Sedoheptulose 1,7-bisphosphate D-glyceraldehyde-3-phosphate-lyase | Sedoheptulose 1,7-bisphosphate <=> Dihydroxyacetone phosphate + D-Erythrose 4-phosphate | cytosol | 4.1.2, 4.1.2.13 | g.23927.CDS.4334 or (g.23927.CDS.4288 or g.23927.CDS.2004) | -
Transketolase | D-Erythrose 4-phosphate + D-xylulose 5-phosphate(2-) <=> D-Fructose 6-phosphate + Glyceraldehyde 3-phosphate | cytosol | 2.2.1.1 | 1077285.3.peg.2747 | -
Transketolase | alpha-D-Ribose 5-phosphate + D-xylulose 5-phosphate(2-) <=> Glyceraldehyde 3-phosphate + Sedoheptulose 7-phosphate | cytosol | 2.2.1.1 | 1077285.3.peg.2747 | -
ATPSedoheptulose 7-phosphate 1-phosphotransferase | ATP + Sedoheptulose 7-phosphate => ADP + proton + Sedoheptulose 1,7-bisphosphate | cytosol | 2.7.1, 2.7.1.11 | g.23927.CDS.428 or g.23927.CDS.2739 or g.23927.CDS.4643 | -
2-Deoxy-D-Ribose 1-Phosphate 1, 5-Phosphomutase Ec:5.4.2.7 | 2-Deoxy-D-ribose 1-phosphate <=> 2-deoxy-D-ribose 5-phosphate(2-) | cytosol | - | g.23927.CDS.1577 | -
beta-D-Glucose-6-phosphateNADP+ 1-oxoreductase | beta-D-glucose 6-phosphate + Nicotinamide adenine dinucleotide phosphate <=> 6-phospho-D-glucono-1,5-lactone + proton + Nicotinamide adenine dinucleotide phosphate - reduced | cytosol | 1.1.1.363, 1.1.1.49 | 1077285.3.peg.2884 | -
Glucose 6-Phosphate Dehydrogenase | D-Glucose 6-phosphate + Nicotinamide adenine dinucleotide phosphate <=> 6-phospho-D-glucono-1,5-lactone + proton + Nicotinamide adenine dinucleotide phosphate - reduced | cytosol | 1.1.1.363, 1.1.1.49 | 1077285.3.peg.2884 | -
6-Phosphogluconolactonase | 6-phospho-D-glucono-1,5-lactone + Water => 6-Phospho-D-gluconate + proton | cytosol | 3.1.1.31 | 1077285.3.peg.2885 | -
Phosphogluconate Dehydrogenase | 6-Phospho-D-gluconate + Nicotinamide adenine dinucleotide phosphate => carbon dioxide + Nicotinamide adenine dinucleotide phosphate - reduced + D-ribulose 5-phosphate(2-) | cytosol | 1.1.1.351, 1.1.1.44 | 1077285.3.peg.2882 | -
Ribulose 5-Phosphate 3-Epimerase | D-ribulose 5-phosphate(2-) <=> D-xylulose 5-phosphate(2-) | cytosol | 5.1.3.1 | g.23927.CDS.1907 or (g.23927.CDS.3061 or g.23927.CDS.3794) | -
Ribose-5-Phosphate Isomerase | alpha-D-Ribose 5-phosphate <=> D-ribulose 5-phosphate(2-) | cytosol | 5.3.1.6 | 1077285.3.peg.2746 or 1077285.3.peg.4442 | -
phosphogluconate dehydrogenase, NAD-dependent | 6-Phospho-D-gluconate + Nicotinamide adenine dinucleotide => carbon dioxide + Nicotinamide adenine dinucleotide - reduced + D-ribulose 5-phosphate(2-) | cytosol | - | g.23927.CDS.2313 | -
Phosphopentomutase | alpha-D-Ribose 1-phosphate <=> alpha-D-Ribose 5-phosphate | cytosol | 5.4.2, 5.4.2.2, 5.4.2.7 | g.23927.CDS.4393 or g.23927.CDS.1577 | -
Phosphoribosylpyrophosphate Synthetase | ATP + alpha-D-Ribose 5-phosphate <=> AMP + proton + 5-Phospho-alpha-D-ribose 1-diphosphate | cytosol | 2.7.6.1 | g.23927.CDS.2956 | -
Ribokinase | ATP + D-ribose => ADP + proton + alpha-D-Ribose 5-phosphate | cytosol | 2.7.1.15 | g.23927.CDS.387 or g.23927.CDS.189 or g.23927.CDS.192 or g.23927.CDS.1579 | -
D-Ribulokinase | ATP + D-ribulose => ADP + proton + D-ribulose 5-phosphate(2-) | cytosol | - | g.23927.CDS.1955 | -
L-ribulokinase (L-ribulose) | ATP + L-Ribulose => ADP + proton + L-Ribulose 5-phosphate | cytosol | 2.7.1.16 | g.23927.CDS.1955 | -
Xylulokinase | ATP + D-xylulose => ADP + proton + D-xylulose 5-phosphate(2-) | cytosol | 2.7.1.17 | g.23927.CDS.3775 or g.23927.CDS.1676 | -

Genes: g.23927.CDS.189, g.23927.CDS.387, g.23927.CDS.192, g.23927.CDS.1579, g.23927.CDS.1407, g.23927.CDS.609, 1077285.3.peg.3678, g.23927.CDS.4334, g.23927.CDS.4288, g.23927.CDS.2004, 1077285.3.peg.2884, 1077285.3.peg.2882, g.23927.CDS.2313, g.23927.CDS.428, g.23927.CDS.2739, g.23927.CDS.4643, 1077285.3.peg.2885, g.23927.CDS.4393, g.23927.CDS.1577, g.23927.CDS.2956, g.23927.CDS.1955, g.23927.CDS.1907, g.23927.CDS.3061, g.23927.CDS.3794, 1077285.3.peg.2746, 1077285.3.peg.4442, 1077285.3.peg.4134, 1077285.3.peg.2747, g.23927.CDS.3775, g.23927.CDS.1676